Cardiolipin Biosynthesis CL(13:0/13:0/i-16:0/19:0) (SMP0303402)

Organism: Mus musculus
Category: Metabolite Pathway / Metabolic

Description:
Cardiolipin (CL) is an important component of the inner mitochondrial membrane where it constitutes about 20% of the total lipid composition. It is essential for the optimal function of numerous enzymes that are involved in mitochondrial energy metabolism (Wikipedia). Cardiolipin biosynthesis occurs mainly in the mitochondria, but there also exists an alternative synthesis route for CDP-diacylglycerol that takes place in the endoplasmic reticulum. This second route may supplement this pathway. All membrane-localized enzymes are coloured dark green in the image. First, dihydroxyacetone phosphate (or glycerone phosphate) from glycolysis is used by the cytosolic enzyme glycerol-3-phosphate dehydrogenase [NAD(+)] to synthesize sn-glycerol 3-phosphate. Second, the mitochondrial outer membrane enzyme glycerol-3-phosphate acyltransferase esterifies an acyl-group to the sn-1 position of sn-glycerol 3-phosphate to form 1-acyl-sn-glycerol 3-phosphate (lysophosphatidic acid or LPA). Third, the enzyme 1-acyl-sn-glycerol-3-phosphate acyltransferase converts LPA into phosphatidic acid (PA or 1,2-diacyl-sn-glycerol 3-phosphate) by esterifying an acyl-group to the sn-2 position of the glycerol backbone. PA is then transferred to the inner mitochondrial membrane to continue cardiolipin synthesis. Fourth, magnesium-dependent phosphatidate cytidylyltransferase catalyzes the conversion of PA into CDP-diacylglycerol. Fifth, CDP-diacylglycerol--glycerol-3-phosphate 3-phosphatidyltransferase synthesizes phosphatidylglycerophosphate (PGP). Sixth, phosphatidylglycerophosphatase and protein-tyrosine phosphatase dephosphorylates PGP to form phosphatidylglycerol (PG). Last, cardiolipin synthase catalyzes the synthesis of cardiolipin by transferring a phosphatidyl group from a second CDP-diacylglycerol to PG. It requires a divalent metal cation cofactor.

References:
PMID 3027100, PMID 3755721, PMID 3015943, PMID 1721057, PMID 16682971, PMID 16141072